Reactions with no subsystem in Onion yellows phytoplasma (strain OY-M)
Subsystem of Path2Models BMID000000141711, a genome-scale metabolic model of Onion yellows phytoplasma (strain OY-M). It holds 86 reactions and 76 genes.

reaction | equation | compartment | EC | gene rule | PMID
pyruvate:NAD+ 2-oxidoreductase (CoA-acetylating) | CoA + pyruvate + NAD(+) ⇌ NADH(2-) + CO(2) + acetyl-CoA(4-) | intracellular | 1.2.1.-, 1.2.1.51, 1.2.4.1, 1.8.1.4, 2.3.1.12 | PAM_600 or PAM_601 or PAM_602 or PAM_603 | -
MNXR61851_i | CoA + acetoacetyl-CoA ⇌ 2 acetyl-CoA(4-) | intracellular | 2.3.1.9 | - | -
2-Oxoglutarate dehydrogenase complex | CoA + 2-oxoglutarate + NAD(+) ⇌ NADH(2-) + CO(2) + succinyl-CoA(5-) | intracellular | 1.2.1.52, 1.2.4.2, 1.8.1.4, 2.3.1.61 | PAM_603 | -
2-oxoglutarate:[dihydrolipoyllysine-residue succinyltransferase]-lipoyllysine 2-oxidoreductase (decarboxylating, acceptor-succinylating) | 2 H(+) + 2-oxoglutarate + Enzyme N6-(lipoyl)lysine ⇌ CO(2) + [Dihydrolipoyllysine-residue succinyltransferase] S-succinyldihydrolipoyllysine | intracellular | 1.2.4.2 | PAM_603 | -
MNXR20554_i | (S)-3-methyl-2-oxovalerate + an [apo BCAA dehydrogenase E2 protein] N6-lipoyl-L-lysine ⇌ [lipoamide acyltransferase] N6-S-[2-methylbutanoyl]dihydrolipoyl-L-lysine + CO(2) | intracellular | 1.2.4.4 | MetaCyc_GHF5_630_MONOMER | -
MNXR22349_i | NADH(2-) + H2O ⇌ (6R)-6beta-hydroxy-1,4,5,6-tetrahydronicotinamide adenine dinucleotide | intracellular | - | - | -
MNXR22348_i | NADH(2-) + H2O ⇌ (6S)-6beta-hydroxy-1,4,5,6-tetrahydronicotinamide adenine dinucleotide | intracellular | - | - | -
MNXR24255_i | beta-D-ribose ⇌ aldehydo-D-ribose | intracellular | - | - | -
MNXR6175_i | H2O + uridine ⇌ uracil + aldehydo-D-ribose | intracellular | 3.2.2.3 | - | -
MNXR5507_i | H2O + cytidine ⇌ aldehydo-D-ribose + cytosine | intracellular | 3.2.2.- | - | -
MNXR24137_i | uracil + an AP(apurinic or apyrimidinic) site created by glycosylic bond cleavage ⇌ a DNA with uracil | intracellular | 3.2.2.27 | MetaCyc_GHF5_170_MONOMER | -
MNXR61623_i | acetoacetate + butanoyl-CoA ⇌ butyrate + acetoacetyl-CoA | intracellular | 2.8.3.9 | - | -
Glycerophosphodiester glycerophosphohydrolase | H2O + glycerol 1-phosphodiester ⇌ H(+) + sn-glycerol 3-phosphate(2-) + a primary alcohol | intracellular | 3.1.4.46 | - | -
RXN-13805 | hexadecanedioyl-CoA: C37H60N7O19P3S + sn-glycerol 3-phosphate(2-) ⇌ CoA + 1-C16:0-DCA-2-LPA: C19H35O9P | intracellular | - | MetaCyc_GHF5_635_MONOMER | -
MNXR55516_i | Ubiquinone-8 + sn-glycerol 3-phosphate(2-) ⇌ ubiquinol-8 + glycerone phosphate | intracellular | 1.1.5.3, 1.1.99.5 | MetaCyc_GHF5_248_MONOMER | -
MNXR63900_i | L-glutamine residue + sn-glycerol 3-phosphate(2-) ⇌ an ubiquinol + glycerone phosphate | intracellular | 1.1.5.3 | MetaCyc_GHF5_248_MONOMER | -
MNXR49865_i | glycerone phosphate + an electron-transfer-related quinol ⇌ an electron-transfer-related quinone + sn-glycerol 3-phosphate(2-) | intracellular | 1.1.5.3 | MetaCyc_GHF5_248_MONOMER | -
acyl-ACP:sn-glycerol-3-phosphate 1-O-acyltransferase | sn-glycerol 3-phosphate(2-) + acyl-[acyl-carrier protein] ⇌ 1-acyl-sn-glycerol 3-phosphate + holo-[acyl-carrier protein] | intracellular | 2.3.1.15 | MetaCyc_GHF5_635_MONOMER | -
acyl-ACP:1-acyl-sn-glycerol-3-phosphate 2-O-acyltransferase | a 1,2-diacylglycerol-3-phosphate + holo-[acyl-carrier protein] ⇌ 1-acyl-sn-glycerol 3-phosphate + acyl-[acyl-carrier protein] | intracellular | 2.3.1.51 | MetaCyc_GHF5_310_MONOMER | -
MNXR63931_i | a 1,2-diacylglycerol-3-phosphate + holo-[acyl-carrier protein] ⇌ 1-acyl-sn-glycerol 3-phosphate + a 2,3,4-saturated fatty acyl-[acp] | intracellular | 2.3.1.51 | - | -
MNXR38007_i | 1-palmitoyl-sn-glycerol 3-phosphate + a palmitoyl-[acp] ⇌ dipalmitoyl phosphatidate + holo-[acyl-carrier protein] | intracellular | 2.3.1.51 | - | -
MNXR62751_i | H2O + a [lipoyl-carrier protein] N6-lipoyl-L-lysine ⇌ lipoate + lipoylprotein | intracellular | 3.5.1.- | - | -
MNXR24114_i | H(+) + an apo glycine-cleavage complex H protein + lipoate + ATP ⇌ diphosphate(3-) + AMP + a [glycine-cleavage complex H protein] N6-lipoyl-L-lysine | intracellular | 2.7.7.63 | MetaCyc_GHF5_324_MONOMER | -
MNXR62752_i | a [lipoyl-carrier protein] N6-lipoyl-L-lysine + glycine cleavage system lipoyl carrier ⇌ a [glycine-cleavage complex H protein] N6-lipoyl-L-lysine + lipoylprotein | intracellular | 2.3.1.200 | - | -
MNXR62758_i | AMP + a [glycine-cleavage complex H protein] N6-lipoyl-L-lysine ⇌ an apo glycine-cleavage complex H protein + lipoyl-AMP(1-) | intracellular | 2.7.7.63 | MetaCyc_GHF5_324_MONOMER | -
MNXR63595_i | AMP + a [lipoyl-carrier protein] N6-lipoyl-L-lysine ⇌ lipoyl-AMP(1-) + lipoylprotein | intracellular | 2.7.7.63 | MetaCyc_GHF5_324_MONOMER | -
Deoxynucleoside triphosphate:DNA deoxynucleotidyltransferase | 2'-deoxyribonucleoside triphosphate + DNA ⇌ diphosphate(3-) + DNA | intracellular | 2.7.7.31, 2.7.7.49, 2.7.7.7 | MetaCyc_GHF5_2_MONOMER or MetaCyc_GHF5_16_MONOMER or MetaCyc_GHF5_478_MONOMER or MetaCyc_GHF5_619_MONOMER or MetaCyc_GHF5_710_MONOMER | -
MNXR36914_i | DNA + 2,6-diamino-5-formamido-4-hydroxypyrimidine ⇌ a DNA containing ring-opened 7-methylguanine + H2O | intracellular | 3.2.2.23 | MetaCyc_GHF5_709_MONOMER | -
MNXR61655_i | H2O + a RNA-DNA hybrid ⇌ DNA + a nucleoside monophosphate | intracellular | 3.1.26.4 | MetaCyc_GHF5_659_MONOMER | -
MNXR38001_i | a tRNA precursor with a 5' extension and a short 3' extension ⇌ a tRNA precursor with a 5' extension + a nucleoside monophosphate | intracellular | 3.1.13.5 | - | -
MNXR24308_i | a tRNA precursor with a 5' extension ⇌ a single-stranded RNA + an uncharged tRNA | intracellular | 3.1.26.5 | MetaCyc_GHF5_257_MONOMER | -
MNXR19665_i | a tRNA precursor with a 5' extension and a short 3' extension ⇌ a single-stranded RNA + a tRNA precursor with a short 3' extension | intracellular | 3.1.26.5 | MetaCyc_GHF5_257_MONOMER | -
MNXR38000_i | ribonucleoside diphosphate + an uncharged tRNA ⇌ a tRNA precursor with a short 3' extension + phosphate | intracellular | 2.7.7.56 | MetaCyc_GHF5_104_MONOMER | -
MNXR38002_i | a tRNA precursor with a short 3' extension ⇌ an uncharged tRNA + a nucleoside monophosphate | intracellular | 3.1.13.5 | - | -
MNXR37944_i | a tRNA precursor with a 5' extension and a long 3' trailer ⇌ a tRNA precursor with a 5' extension + a nucleoside monophosphate | intracellular | 3.1.13.1 | - | -
MNXR37999_i | ribonucleoside diphosphate + a tRNA precursor with a 5' extension ⇌ a tRNA precursor with a 5' extension and a short 3' extension + phosphate | intracellular | 2.7.7.56 | MetaCyc_GHF5_104_MONOMER | -
MNXR24313_i | a polycistronic tRNA precursor ⇌ a tRNA precursor with a 5' extension and a short 3' extension + a polycistronic tRNA precursor | intracellular | 3.1.26.12 | - | -
MNXR37998_i | a tRNA precursor with a 5' extension and a long 3' trailer ⇌ a tRNA precursor with a 5' extension and a short 3' extension + a nucleoside monophosphate | intracellular | 3.1.13.1 | MetaCyc_GHF5_265_MONOMER | -
MNXR24306_i | a polycistronic tRNA precursor ⇌ a polycistronic tRNA precursor + a tRNA precursor with a 5' extension and a long 3' trailer | intracellular | 3.1.26.12 | - | -
MNXR55232_i | 2-Amino-4-hydroxy-6-hydroxymethyl-7,8-dihydropteridine diphosphate + 4-(β-D-ribofuranosyl)aminobenzene-5'-phosphate ⇌ 2 H(+) + diphosphate(3-) + 7,8-H2pterin-6-yl-methyl-4-(β-D-ribofuranosyl)aminobenzene 5'-phosphate | intracellular | - | MetaCyc_GHF5_609_MONOMER | -
MNXR63935_i | Dimethylallyl diphosphate + polynucleotide ⇌ diphosphate(3-) + a tRNA containing N6-dimethylallyladenosine | intracellular | 2.5.1.75 | MetaCyc_GHF5_290_MONOMER | -
diphosphate phosphohydrolase | H(+) + 2 phosphate ⇌ diphosphate(3-) + H2O | intracellular | 3.6.1.1 | MetaCyc_GHF5_147_MONOMER | -
MNXR24126_i | diphosphate(3-) + AMP + a tRNA 2-thiouridine34 + a [TusE sulfur carrier protein]-L-cysteine ⇌ a tRNA uridine34 + a [TusE sulfur carrier protein]-S-sulfanylcysteine + ATP | intracellular | - | MetaCyc_GHF5_127_MONOMER | -
MNXR14612_i | diphosphate(3-) + RNA ⇌ RNA + ribonucleoside triphosphate | intracellular | 2.7.7.48, 2.7.7.6 | MetaCyc_GHF5_234_MONOMER or MetaCyc_GHF5_274_MONOMER | -
MNXR17217_i | RNA + ribonucleoside diphosphate ⇌ RNA + phosphate | intracellular | 2.7.7.56, 2.7.7.8 | MetaCyc_GHF5_265_MONOMER or MetaCyc_GHF5_104_MONOMER | -
2'-Deoxyribonucleoside triphosphate:oxydized-thioredoxin 2'-oxidoreductase | thioredoxin + ribonucleoside triphosphate ⇌ thioredoxin disulfide + H2O + 2'-deoxyribonucleoside triphosphate | intracellular | 1.17.4.2 | MetaCyc_GHF5_54_MONOMER | -
MNXR62120_i | H2O + 2'-deoxyribonucleoside triphosphate + an oxidized flavodoxin ⇌ a reduced flavodoxin + ribonucleoside triphosphate | intracellular | - | MetaCyc_GHF5_54_MONOMER | -
MNXR24363_i | H2O + dCTP(3-) + an oxidized flavodoxin ⇌ a reduced flavodoxin + CTP(3-) | intracellular | - | - | -
MNXR24364_i | H2O + an oxidized flavodoxin + dUTP(3-) ⇌ UTP (3-) + a reduced flavodoxin | intracellular | - | - | -
MNXR24365_i | H2O + dATP + an oxidized flavodoxin ⇌ ATP + a reduced flavodoxin | intracellular | - | - | -
MNXR24366_i | H2O + dGTP(3-) + an oxidized flavodoxin ⇌ a reduced flavodoxin + GTP | intracellular | - | - | -
MNXR24844_i | ATP + a tRNA precursor + 2 CTP(3-) ⇌ 3 diphosphate(3-) + a tRNA containing a 3' CCA end | intracellular | 2.7.7.72 | MetaCyc_GHF5_104_MONOMER | -
MNXR62071_i | ATP + messenger RNA ⇌ diphosphate(3-) + messenger RNA | intracellular | 2.7.7.19 | MetaCyc_GHF5_104_MONOMER | -
2'-Deoxyribonucleoside diphosphate:oxidized-thioredoxin 2'-oxidoreductase | thioredoxin + ribonucleoside diphosphate ⇌ thioredoxin disulfide + H2O + 2'-deoxyribonucleoside diphosphate | intracellular | 1.17.4.1 | MetaCyc_GHF5_54_MONOMER or MetaCyc_GHF5_55_MONOMER | -
MNXR63871_i | ADP + single-stranded DNA + phosphate ⇌ a supercoiled duplex DNA + ATP | intracellular | - | MetaCyc_GHF5_13_MONOMER or MetaCyc_GHF5_74_MONOMER or MetaCyc_GHF5_330_MONOMER or MetaCyc_GHF5_370_MONOMER or MetaCyc_GHF5_403_MONOMER or MetaCyc_GHF5_428_MONOMER or MetaCyc_GHF5_533_MONOMER or MetaCyc_GHF5_551_MONOMER or MetaCyc_GHF5_555_MONOMER or MetaCyc_GHF5_578_MONOMER or MetaCyc_GHF5_587_MONOMER or MetaCyc_GHF5_598_MONOMER or MetaCyc_GHF5_649_MONOMER or MetaCyc_GHF5_677_MONOMER or MetaCyc_GHF5_721_MONOMER | -
MNXR63873_i | single-stranded DNA ⇌ a short RNA Segment | intracellular | 2.7.7.- | MetaCyc_GHF5_552_MONOMER or MetaCyc_GHF5_577_MONOMER or MetaCyc_GHF5_597_MONOMER or MetaCyc_GHF5_600_MONOMER or MetaCyc_GHF5_655_MONOMER or MetaCyc_GHF5_676_MONOMER or MetaCyc_GHF5_720_MONOMER | -
MNXR24206_i | an insertion sequence element IS30 ⇌ an insertion sequence IS30 with integrated transposon | intracellular | 2.7.7.- | MetaCyc_GHF5_352_MONOMER or MetaCyc_GHF5_421_MONOMER or MetaCyc_GHF5_575_MONOMER or MetaCyc_GHF5_595_MONOMER or MetaCyc_GHF5_602_MONOMER or MetaCyc_GHF5_674_MONOMER or MetaCyc_GHF5_699_MONOMER or MetaCyc_GHF5_718_MONOMER | -
MNXR24139_i | an AP(apurinic or apyrimidinic) site created by glycosylic bond cleavage ⇌ a damaged DNA (purine or pyrimidine) | intracellular | 3.2.2.23 | MetaCyc_GHF5_709_MONOMER | -
MNXR61838_i | ATP + double-stranded DNA ⇌ a negatively supercoiled DNA + ADP + phosphate | intracellular | 5.99.1.3 | MetaCyc_GHF5_294_MONOMER or MetaCyc_GHF5_526_MONOMER or MetaCyc_GHF5_527_MONOMER | -
MNXR20040_i | a negatively supercoiled DNA ⇌ a relaxed DNA | intracellular | 5.99.1.2 | MetaCyc_GHF5_294_MONOMER | -
MNXR57541_i | H(+) + S-adenosyl-L-homocysteine + N1-methylguanine9 in tRNA ⇌ guanine9 in tRNA + S-adenosyl-L-methionine | intracellular | 2.1.1.221 | MetaCyc_GHF5_484_MONOMER | -
MNXR57540_i | H(+) + S-adenosyl-L-homocysteine + N1-methylguanine37 in tRNA ⇌ guanine37 in tRNA + S-adenosyl-L-methionine | intracellular | 2.1.1.228 | MetaCyc_GHF5_484_MONOMER | -
MNXR19648_i | an AP(apurinic or apyrimidinic) site created by glycosylic bond cleavage ⇌ AP site removed from DNA | intracellular | 3.1.21.2 | MetaCyc_GHF5_466_MONOMER | -
MNXR49336_i | peptidylproline (ω = 180) ⇌ peptidylproline (ω = 0) | intracellular | 5.2.1.8 | MetaCyc_GHF5_461_MONOMER | -
superoxide:superoxide oxidoreductase | 2 H(+) + 2 superoxide ⇌ hydrogen peroxide + dioxygen | intracellular | 1.15.1.1 | MetaCyc_GHF5_453_MONOMER | -
MNXR20334_i | CoA + an apo aryl-carrier protein + APO-ENTB ⇌ ENTB-CPLX + a holo aryl-carrier protein + adenosine 3',5'-bisphosphate | intracellular | - | MetaCyc_GHF5_451_MONOMER | -
MNXR21150_i | CoA + VC0771-MONOMER ⇌ CPLX-7944 + adenosine 3',5'-bisphosphate | intracellular | - | MetaCyc_GHF5_451_MONOMER | -
MNXR61744_i | H2O + a protein with N-terminal methionine ⇌ L-methionine zwitterion + a peptide | intracellular | 3.4.11.18 | MetaCyc_GHF5_229_MONOMER | -
MNXR61739_i | H2O + a peptide ⇌ an L-amino acid + a peptide | intracellular | 3.4.11.1, 3.4.11.14, 3.4.11.16, 3.4.11.9, 3.4.16.5, 3.4.17.1, 3.4.17.18, 3.4.17.19 | MetaCyc_GHF5_252_MONOMER | -
MNXR36924_i | an L-amino acid + L-aspartate(1-) ⇌ a dipetide with aspartate at N-terminal + H2O | intracellular | 3.4.13.21 | MetaCyc_GHF5_305_MONOMER | -
MNXR63891_i | 2-amino-3-hydroxybutanoic acid ⇌ glycine + acetaldehyde | intracellular | 4.1.2.5 | MetaCyc_GHF5_188_MONOMER | -
MNXR9190_i | a tRNA pseudouridine55 ⇌ a tRNA uridine55 | intracellular | 5.4.99.25 | MetaCyc_GHF5_133_MONOMER | -
MNXR48354_i | a tRNA pseudouridine38-40 ⇌ a tRNA uridine38-40 | intracellular | 5.4.99.12 | MetaCyc_GHF5_236_MONOMER | -
MNXR61873_i | H2O + N-substituted aminoacyl-tRNA ⇌ an N-substituted amino acid + polynucleotide | intracellular | 3.1.1.29 | MetaCyc_GHF5_154_MONOMER | -
MNXR62606_i | H2O + Asn-tRNA(Asn) ⇌ 2 H(+) + L-asparagine zwitterion + tRNA(Asn) | intracellular | 3.1.1.29 | MetaCyc_GHF5_154_MONOMER | -
MNXR61542_i | H(+) + a 3-D-glucosyl-1,2-diacylglycerol + UDP ⇌ UDP-D-glucose(2-) + 1,2-diacyl-sn-glycerol | intracellular | 2.4.1.157 | MetaCyc_GHF5_8_MONOMER | -
BIOMASS_REACTION | glycine + L-tyrosine zwitterion + L-aspartate(1-) + L-lysinium(1+) + L-threonine zwitterion + L-isoleucine zwitterion + L-leucine zwitterion + L-valine zwitterion + L-argininium(1+) + L-asparagine zwitterion + glutamate(1-) + L-glutamine zwitterion + L-proline + L-histidine zwitterion + L-alanine zwitterion + L-serine + L-cysteine zwitterion + L-methionine zwitterion + L-phenylalanine + L-tryptophan zwitterion + AMP + GMP(3-) + CMP + UMP(2-) + dAMP + dGMP(2-) + dCMP(2-) + dTMP + glycogen + ATP → ADP + phosphate + biomass | biomass | - | - | -
MNXR24226_i | H(+) + NH4(+) ⇌ NH4(+) | intracellular | - | - | -
MNXR20341_i | H2O + long chain polyphosphate ⇌ long chain polyphosphate + phosphate | intracellular | 3.6.1.11 | MetaCyc_GHF5_783_MONOMER | -
MNXR37935_i | a 5,10-methylene-tetrahydrofolate + ATP + L-glutamate ⇌ a 5,10-methylene-tetrahydrofolate + ADP + phosphate | intracellular | 6.3.2.17 | MetaCyc_GHF5_7_MONOMER | -
MNXR37110_i | ATP + an N10-formyl-tetrahydrofolate + L-glutamate ⇌ ADP + an N10-formyl-tetrahydrofolate + phosphate | intracellular | 6.3.2.17 | MetaCyc_GHF5_7_MONOMER | -
MNXR37108_i | a tetrahydrofolate-glutamate + ATP + L-glutamate ⇌ a tetrahydrofolate-glutamate + ADP + phosphate | intracellular | 6.3.2.17 | MetaCyc_GHF5_7_MONOMER | -
MNXR62119_i | CDP + an oxidized NrdH glutaredoxin-like protein ⇌ H2O + dCDP + a reduced NrdH glutaredoxin-like protein | intracellular | 1.17.4.- | - | -
MNXR63986_i | UDP + a reduced NrdH glutaredoxin-like protein ⇌ H2O + dUDP + an oxidized NrdH glutaredoxin-like protein | intracellular | 1.17.4.- | - | -
MNXR63987_i | H2O + dADP + an oxidized NrdH glutaredoxin-like protein ⇌ ADP + a reduced NrdH glutaredoxin-like protein | intracellular | 1.17.4.- | - | -
MNXR63988_i | H2O + dGDP + an oxidized NrdH glutaredoxin-like protein ⇌ GDP(2-) + a reduced NrdH glutaredoxin-like protein | intracellular | 1.17.4.- | - | -